One subsystem of SRR9222366.asm1 (Gibbons-Lab/2021_microbiome_course_data), a genome-scale metabolic model of an organism or community that the file does not name: 35 reactions and 32 genes.
The model file names no subsystems; reactions are grouped by the subsystem or pathway that their identifiers have in BiGG, VMH, KEGG or MetaCyc, so a group may be only a fragment of its pathway.

reaction | equation | compartment | EC | gene rule | PMID
D-alanine-D-alanine dipeptidase | D-Alanyl-D-alanine + H2O -> 2 D-Alanine | cytosol | 3.4.13.22 | k79_1164_6 or k79_7707_2 | -
L-alanyl-gamma-L-glutamate peptidase | L-alanine-L-glutamate + H2O -> L-Alanine + L-Glutamate | cytosol | 3.4.13.18 | k79_7432_2 | -
Murein D,D-endopeptidase (murein3px4p) (periplasm) | H2O + Two disacharide linked murein units, tripeptide crosslinked tetrapeptide (A2pm->D-ala) (middle of chain) -> Two linked disacharide tetrapeptide and tripeptide murein units (uncrosslinked, middle of chain) | periplasm | - | k79_2134_33 or k79_5352_7 or k79_5363_1 or k79_5801_2 or k79_8461_2 | -
Murein lytic transglycosylase (murein4p3p) (periplasm) | Two linked disacharide tetrapeptide and tripeptide murein units (uncrosslinked, middle of chain) -> N-Acetyl-D-glucosamine(anhydrous)N-Acetylmuramyl-tripeptide + N-Acetyl-D-glucosamine(anhydrous)N-Acetylmuramyl-tetrapeptide | periplasm | - | k79_2913_7 | -
N-Acetyl-D-glucosamine(anhydrous)N-Acetylmuramyl-tripeptide amidase (periplasm) | N-Acetyl-D-glucosamine(anhydrous)N-Acetylmuramyl-tripeptide + H2O -> L-alanine-D-glutamate-meso-2,6-diaminoheptanedioate + N-Acetyl-D-glucosamine(anhydrous)N-Acetylmuramic acid | periplasm | - | k79_6365_2 or k79_7318_8 or k79_8284_10 or k79_8888_1 or k79_9061_3 | -
Tripeptide (LalaDgluMdap) transport via ABC system (periplasm) | L-alanine-D-glutamate-meso-2,6-diaminoheptanedioate [periplasm] + ATP [cytosol] + H2O [cytosol] -> L-alanine-D-glutamate-meso-2,6-diaminoheptanedioate [cytosol] + ADP [cytosol] + H+ [cytosol] + Phosphate [cytosol] | several | - | k79_6124_8 or (k79_2119_5 and k79_3092_3) or (k79_2119_4 and k79_2119_6 and k79_4910_10 and k79_8092_2) or (k79_2119_6 and k79_4910_10 and k79_4910_9 and k79_5206_1) or (k79_2119_6 and k79_4910_10 and k79_4910_9 and k79_8092_3) | -
UDP-N-acetylmuramate:L-alanyl-gamma-D-glutamyl-meso-diaminopimelate ligase | L-alanine-D-glutamate-meso-2,6-diaminoheptanedioate + ATP + UDP-N-acetylmuramate -> ADP + H+ + Phosphate + UDP-N-acetylmuramoyl-L-alanyl-D-gamma-glutamyl-meso-2,6-diaminopimelate | cytosol | - | k79_5502_20 | -
GlcNAc-anhMurNAc tripeptide transport in via proton symport (periplasm) | N-Acetyl-D-glucosamine(anhydrous)N-Acetylmuramyl-tripeptide [periplasm] + H+ [periplasm] -> N-Acetyl-D-glucosamine(anhydrous)N-Acetylmuramyl-tripeptide [cytosol] + H+ [cytosol] | several | - | - | -
N-Acetyl-D-glucosamine(anhydrous)N-Acetylmuramyl-tripeptide amidase | N-Acetyl-D-glucosamine(anhydrous)N-Acetylmuramyl-tripeptide + H2O -> L-alanine-D-glutamate-meso-2,6-diaminoheptanedioate + N-Acetyl-D-glucosamine(anhydrous)N-Acetylmuramic acid | cytosol | - | k79_8284_10 | -
N-Acetyl-D-glucosamine(anhydrous)N-Acetylmuramyl beta -1,4-N-acetylglucosaminidase | N-Acetyl-D-glucosamine(anhydrous)N-Acetylmuramic acid + H2O -> N-Acetyl-D-glucosamine + 1,6-anhydrous-N-Acetylmuramate | cytosol | - | k79_8674_2 | -
N-acetylglucosamine kinase | N-Acetyl-D-glucosamine + ATP -> N-Acetyl-D-glucosamine 6-phosphate + ADP + H+ | cytosol | 2.7.1.59 | k79_1445_3 or k79_5747_3 | -
1,6-anhydrous-N-Acetylmuramate kinase | 1,6-anhydrous-N-Acetylmuramate + ATP + H2O -> N-acetylmuramate 6-phosphate + ADP + H+ | cytosol | - | - | -
N-Acetyl-D-glucosamine(anhydrous)N-Acetylmuramyl-tripeptide beta -1,4-N-acetylglucosaminidase | N-Acetyl-D-glucosamine(anhydrous)N-Acetylmuramyl-tripeptide + H2O -> N-Acetyl-D-glucosamine + 1,6-anhydrous-N-Acetylmuramyl-tripeptide | cytosol | - | k79_8674_2 | -
Anhydrous-N-Acetylmuramyl-tripeptide amidase | 1,6-anhydrous-N-Acetylmuramyl-tripeptide + H2O -> L-alanine-D-glutamate-meso-2,6-diaminoheptanedioate + 1,6-anhydrous-N-Acetylmuramate | cytosol | - | k79_8284_10 | -
N-Acetyl-D-glucosamine(anhydrous)N-Acetylmuramyl-tetrapeptide amidase (periplasm) | N-Acetyl-D-glucosamine(anhydrous)N-Acetylmuramyl-tetrapeptide + H2O -> L-alanine-D-glutamate-meso-2,6-diaminoheptanedioate-D-alanine + N-Acetyl-D-glucosamine(anhydrous)N-Acetylmuramic acid | periplasm | - | k79_6365_2 or k79_7318_8 or k79_8284_10 or k79_8888_1 or k79_9061_3 | -
Tetrapeptide L,D-carboxypeptidase (periplasm) | L-alanine-D-glutamate-meso-2,6-diaminoheptanedioate-D-alanine + H2O -> L-alanine-D-glutamate-meso-2,6-diaminoheptanedioate + D-Alanine | periplasm | - | k79_5352_7 | -
Tetrapeptide (LalaDgluMdapDala) transport via ABC system (periplasm) | L-alanine-D-glutamate-meso-2,6-diaminoheptanedioate-D-alanine [periplasm] + ATP [cytosol] + H2O [cytosol] -> L-alanine-D-glutamate-meso-2,6-diaminoheptanedioate-D-alanine [cytosol] + ADP [cytosol] + H+ [cytosol] + Phosphate [cytosol] | several | - | k79_6124_8 or (k79_2119_5 and k79_3092_3) or (k79_2119_6 and k79_4910_10 and k79_4910_9) or (k79_2119_4 and k79_2119_6 and k79_4910_10 and k79_8092_3) or (k79_2119_6 and k79_3536_3 and k79_4910_10 and k79_4910_9) or (k79_2119_6 and k79_4910_10 and k79_4910_9 and k79_8092_3) | -
Tetrapeptide L,D-carboxypeptidase | L-alanine-D-glutamate-meso-2,6-diaminoheptanedioate-D-alanine + H2O -> L-alanine-D-glutamate-meso-2,6-diaminoheptanedioate + D-Alanine | cytosol | - | k79_8971_4 | -
UDP-N-acetylmuramate:L-alanyl-gamma-D-glutamyl-meso-diaminopimelate-D-alanine ligase | L-alanine-D-glutamate-meso-2,6-diaminoheptanedioate-D-alanine + ATP + UDP-N-acetylmuramate -> ADP + H+ + Phosphate + UDP-N-acetylmuramoyl-L-alanyl-D-gamma-glutamyl-meso-2,6-diaminopimelate-D-alanine | cytosol | - | k79_5502_20 | -
UDP-N-acetylmuramoyl-L-alanyl-D-gamma-glutamyl-meso-2,6-diaminopimelate-D-alanine L,D-carboxypeptidase | H2O + UDP-N-acetylmuramoyl-L-alanyl-D-gamma-glutamyl-meso-2,6-diaminopimelate-D-alanine -> D-Alanine + UDP-N-acetylmuramoyl-L-alanyl-D-gamma-glutamyl-meso-2,6-diaminopimelate | cytosol | - | k79_8971_4 | -
N-Acetyl-D-glucosamine(anhydrous)N-Acetylmuramyl-tetrapeptide L,D-carboxypeptidase (periplasmic) | N-Acetyl-D-glucosamine(anhydrous)N-Acetylmuramyl-tetrapeptide + H2O -> D-Alanine + N-Acetyl-D-glucosamine(anhydrous)N-Acetylmuramyl-tripeptide | periplasm | - | k79_5352_7 | -
GlcNAc-anhMurNAc tetrapeptide transport in via proton symport (periplasm) | N-Acetyl-D-glucosamine(anhydrous)N-Acetylmuramyl-tetrapeptide [periplasm] + H+ [periplasm] -> N-Acetyl-D-glucosamine(anhydrous)N-Acetylmuramyl-tetrapeptide [cytosol] + H+ [cytosol] | several | - | - | -
N-Acetyl-D-glucosamine(anhydrous)N-Acetylmuramyl-tetrapeptide amidase | N-Acetyl-D-glucosamine(anhydrous)N-Acetylmuramyl-tetrapeptide + H2O -> L-alanine-D-glutamate-meso-2,6-diaminoheptanedioate-D-alanine + N-Acetyl-D-glucosamine(anhydrous)N-Acetylmuramic acid | cytosol | - | k79_8284_10 | -
N-Acetyl-D-glucosamine(anhydrous)N-Acetylmuramyl-tetrapeptide L,D-carboxypeptidase | N-Acetyl-D-glucosamine(anhydrous)N-Acetylmuramyl-tetrapeptide + H2O -> D-Alanine + N-Acetyl-D-glucosamine(anhydrous)N-Acetylmuramyl-tripeptide | cytosol | - | k79_8971_4 | -
N-Acetyl-D-glucosamine(anhydrous)N-Acetylmuramyl-tetrapeptide beta -1,4-N-acetylglucosaminidase | N-Acetyl-D-glucosamine(anhydrous)N-Acetylmuramyl-tetrapeptide + H2O -> N-Acetyl-D-glucosamine + 1,6-anhydrous-N-Acetylmuramyl-tetrapeptide | cytosol | - | k79_8674_2 | -
Anhydrous-N-Acetylmuramyl-tetrapeptide amidase | 1,6-anhydrous-N-Acetylmuramyl-tetrapeptide + H2O -> L-alanine-D-glutamate-meso-2,6-diaminoheptanedioate-D-alanine + 1,6-anhydrous-N-Acetylmuramate | cytosol | - | k79_8284_10 | -
Anhydrous-N-Acetylmuramyl-tetrapeptide L,D-carboxypeptidase | 1,6-anhydrous-N-Acetylmuramyl-tetrapeptide + H2O -> D-Alanine + 1,6-anhydrous-N-Acetylmuramyl-tripeptide | cytosol | - | k79_8971_4 | -
Murein D,D-endopeptidase (murein5px4p) (periplasm) | H2O + Two disacharide linked murein units, pentapeptide crosslinked tetrapeptide (A2pm->D-ala) (middle of chain) -> Two linked disacharide pentapeptide and tetrapeptide murein units (uncrosslinked, middle of chain) | periplasm | - | k79_2134_33 or k79_5352_7 or k79_5363_1 or k79_5801_2 or k79_8461_2 | -
Murein D,D-endopeptidase (murein4px4px4p) (periplasm) | H2O + Three disacharide linked murein units (tetrapeptide crosslinked tetrapeptide (A2pm->D-ala) & tetrapeptide corsslinked tetrapeptide (A2pm->D-ala)) (middle of chain) -> Three disacharide linked murein units (tetrapeptide crosslinked tetrapeptide (A2pm->D-ala), one uncrosslinked tetrapaptide) (middle of chain) | periplasm | - | k79_2134_33 or k79_5352_7 or k79_5363_1 or k79_5801_2 or k79_8461_2 | -
Murein lytic transglycosylase (murein4px4p4p) (periplasm) | Three disacharide linked murein units (tetrapeptide crosslinked tetrapeptide (A2pm->D-ala), one uncrosslinked tetrapaptide) (middle of chain) -> N-Acetyl-D-glucosamine(anhydrous)N-Acetylmuramyl-tetrapeptide + Two disacharide linked murein units, tetrapeptide corsslinked tetrapeptide (A2pm->D-ala) (middle of chain) | periplasm | - | k79_2913_7 | -
Murein D,D-endopeptidase (murein4px4p) (periplasm) | H2O + Two disacharide linked murein units, tetrapeptide corsslinked tetrapeptide (A2pm->D-ala) (middle of chain) -> Two linked disacharide tetrapeptide murein units (uncrosslinked, middle of chain) | periplasm | - | k79_2134_33 or k79_5352_7 or k79_5363_1 or k79_5801_2 or k79_8461_2 | -
Murein lytic transglycosylase (murein4p4p) (periplasm) | Two linked disacharide tetrapeptide murein units (uncrosslinked, middle of chain) -> 2 N-Acetyl-D-glucosamine(anhydrous)N-Acetylmuramyl-tetrapeptide | periplasm | - | k79_2913_7 | -
Murein L,D-endopeptidase (murein3px3p) (periplasm) | H2O + Two disacharide linked murein units, tripeptide crosslinked tripeptide (A2pm->A2pm) (middle of chain) -> Two linked disacharide tripeptide murein units (uncrosslinked, middle of chain) | periplasm | - | k79_1712_3 or k79_7695_1 | -
Murein lytic transglycosylase (murein3p3p) (periplasm) | Two linked disacharide tripeptide murein units (uncrosslinked, middle of chain) -> 2 N-Acetyl-D-glucosamine(anhydrous)N-Acetylmuramyl-tripeptide | periplasm | - | k79_2913_7 | -
Murein L,D-endopeptidase (murein5px3p) (periplasm) | H2O + Two disacharide linked murein units, pentapeptide corsslinked tripeptide (A2pm->A2pm) (middle of chain) -> Two linked disacharide pentapeptide and tripeptide murein units (uncrosslinked, middle of chain) | periplasm | - | k79_1712_3 or k79_7695_1 | -

Subsystem: Murein Recycling